AGORA2 Streptococcus mitis 11 5: Lipopolysaccharide biosynthesis
Organism: Streptococcus mitis 11 5
3 reactions and 6 genes.

- phosphate + Sucrose ⇌ D-Fructose + D-Glucose 1-phosphate in the cytosol. Glucosyltransferase IV, reversible (EC 2.4.1.-), encoded by WP_004258842.1 or D064_RS19950.
- CTP + 3-Deoxy-D-manno-2-octulosonate → CMP-3-deoxy-D-manno-octulosonate + Diphosphate in the cytosol. 3-deoxy-manno-octulosonate cytidylyltransferase (EC 2.7.7.38), encoded by D064_RS13410 or WP_000189852.1.
- dTDP-4-dehydro-6-deoxy-L-mannose(2-) + H+ + NADPH ⇌ dTDP-L-rhamnose + NADP+ in the cytosol. dTDP-4-dehydrorhamnose reductase, reversible (EC 1.1.1.133), encoded by (D064_RS17210 or WP_004255378.1) or (D064_RS17210 or WP_004255378.1).

Genes: WP_004258842.1, D064_RS19950, D064_RS13410, WP_000189852.1, D064_RS17210, WP_004255378.1